Model Exported from COBRA Toolbox (hongzhonglu/yeast_GEM_multi_omics_analysis): Alternate carbon metabolism
Organism: Saccharomyces cerevisiae S288C
13 reactions and 7 genes.

1. D-arabinose 1-dehydrogenase (NAD) (r_0320)
   D-arabinose + NAD -> D-arabinono-1,4-lactone + H+ + NADH  (cytoplasm)
   Genes: ARA2

2. D-arabinono-1,4-lactone oxidase (r_0319)
   D-arabinono-1,4-lactone + oxygen -> dehydro-D-arabinono-1,4-lactone + H+ + hydrogen peroxide  (cytoplasm)
   Genes: ALO1
   Note: model.S(601,283) curated (PR #222) | rxnDirection curated (PR #227)

3. S-formylglutathione hydralase (r_0987)
   H2O + S-formylglutathione -> formate + glutathione + H+  (cytoplasm)
   Genes: YJL068C
   Note: rxnDirection curated (PR #227)

4. 2-Deoxy-D-glucose 6-phosphate phosphohydrolase (r_4191)
   H2O + 2-deoxy-D-glucose 6-phosphate <-> phosphate + 2-deoxy-D-glucose  (cytoplasm)
   Genes: DOG2 or DOG1
   Note: added after new annotation (PR #142)

5. Fatty aldehyde dehydrogenase HFD1 (EC 1.2.1.3) (r_4303)
   H2O + NAD + trans-3-Chloroallyl aldehyde <-> 2 H+ + NADH + trans-3-Chloroacrylic acid  (cytoplasm)
   Genes: HFD1
   Note: added after new annotation (PR #142) | model.S(942,3664) curated (PR #222) | model.S(947,3664) curated (PR #222)

6. Fatty aldehyde dehydrogenase HFD1 (EC 1.2.1.3) (r_4304)
   H2O + NAD + cis-3-Chloroallyl aldehyde <-> 2 H+ + NADH + cis-3-Chloroacrylic acid  (cytoplasm)
   Genes: HFD1
   Note: added after new annotation (PR #142) | model.S(942,3665) curated (PR #222) | model.S(947,3665) curated (PR #222)

7. Chloroacetaldehyde:NAD+ oxidoreductase (r_4305)
   H2O + NAD + Chloroacetaldehyde <-> 2 H+ + NADH + Chloroacetic acid  (cytoplasm)
   Genes: HFD1
   Note: added after new annotation (PR #142) | model.S(601,3666) curated (PR #222)

8. Aldehyde:NAD+ oxidoreductase (r_4306)
   H2O + NAD + Perillyl aldehyde <-> 2 H+ + NADH + Perillic acid  (cytoplasm)
   Genes: HFD1
   Note: added after new annotation (PR #142) | model.S(601,3667) curated (PR #222)

9. beta-glucosidase (methyl-alpha-D-glucoside) (r_4390)
   H2O + methyl alpha-D-glucopyranoside <-> D-glucose + methanol  (cytoplasm)

10. arabinose reductase (D-arabinose) (r_4491)
   D-arabinose + H+ + NADPH -> NADP(+) + D-arabinitol  (cytoplasm)
   Note: added after the Biolog update (PR #149); D-arabinose_C Source

11. D-arabinose 1-dehydrogenase (NADP) (r_0321)
   D-arabinose + NADP(+) -> D-arabinono-1,4-lactone + H+ + NADPH  (cytoplasm)
   Genes: ARA1

12. Carboxylic ester hydrolases (r_4569)
   acetate + H+ + Hydroquinone -> H2O + 4-hydroxyphenyl acetate  (cytoplasm)
   Note: metabolites observed in metabolomics data (PR #156)

13. 3-oxopropanoate carboxy-lyase (r_4575)
   H+ + 3-oxopropanoate -> acetaldehyde + CO2  (cytoplasm)
   Note: metabolites observed in metabolomics data (PR #156)